Metabolic pathways - Sandaracinus amylolyticus (part 5 of 8)
KEGG pathway samy01100
Organism: Sandaracinus amylolyticus (Prokaryotes > Bacteria > Myxococcota > Sandaracinus)
Derived from the reference map by orthology, which does not show that the pathway is active here.

[Guanine ribonucleotide degradation, GMP => Urate (module M00959, partly present)]
(4) Xanthine <=> Urate. Reaction R02103 (DB32_001529, DB32_001530, DB32_008406, DB32_008401, DB32_001531), as in step 7 of module M00958.

[Thiamine salvage pathway, HMP/HET => TMP (module M00899, partly present)]
(1) 5-(2-Hydroxyethyl)-4-methylthiazole <=> 4-Methyl-5-(2-phosphooxyethyl)thiazole. Reaction R04448. No gene is listed for this step.
(2) New starting compound: 4-Amino-5-hydroxymethyl-2-methylpyrimidine <=> 4-Amino-2-methyl-5-(phosphooxymethyl)pyrimidine. ATP + 4-Amino-5-hydroxymethyl-2-methylpyrimidine <=> ADP + 4-Amino-2-methyl-5-(phosphooxymethyl)pyrimidine (R03471, EC 2.7.1.49). Catalysed by hydroxymethylpyrimidine/phosphomethylpyrimidine kinase: DB32_003781.
(3) 4-Amino-2-methyl-5-(phosphooxymethyl)pyrimidine <=> 4-Amino-5-hydroxymethyl-2-methylpyrimidine diphosphate. Reaction R04509 (DB32_003781), as in step 7 of module M00895.
(4) 4-Amino-5-hydroxymethyl-2-methylpyrimidine diphosphate + 4-Methyl-5-(2-phosphooxyethyl)thiazole <=> Thiamin monophosphate. 4-Amino-5-hydroxymethyl-2-methylpyrimidine diphosphate + 4-Methyl-5-(2-phosphooxyethyl)thiazole <=> Diphosphate + Thiamin monophosphate (R03223, EC 2.5.1.3). Catalysed by thiamine-phosphate pyrophosphorylase: DB32_002954, DB32_008496.

[Serine biosynthesis, glycerate-3P => serine (module M00020, partly present)]
(1) 3-Phospho-D-glycerate <=> 3-Phosphonooxypyruvate. 3-Phospho-D-glycerate + NAD+ <=> 3-Phosphonooxypyruvate + NADH + H+ (R01513, EC 1.1.1.95). Catalysed by D-3-phosphoglycerate dehydrogenase / 2-oxoglutarate reductase: DB32_002092, DB32_003763.
(2) 3-Phosphonooxypyruvate <=> O-Phospho-L-serine. O-Phospho-L-serine + 2-Oxoglutarate <=> 3-Phosphonooxypyruvate + L-Glutamate (R04173, EC 2.6.1.52). Catalysed by phosphoserine aminotransferase: DB32_008657.
(3) O-Phospho-L-serine <=> L-Serine. Reaction R00582. No gene is listed for this step.

[Polyamine biosynthesis, arginine => agmatine => putrescine => spermidine (module M00133, partly present)]
(1) L-Arginine <=> Agmatine. L-Arginine <=> Agmatine + CO2 (R00566, EC 4.1.1.19). Catalysed by arginine decarboxylase: DB32_000814.
(2) Agmatine <=> Putrescine. Reaction R01157. No gene is listed for this step.
(3) New starting compound: S-Adenosyl-L-methionine <=> S-Adenosylmethioninamine. Reaction R00178. No gene is listed for this step.
(4) S-Adenosylmethioninamine + Putrescine <=> Spermidine. S-Adenosylmethioninamine + Putrescine <=> 5'-Methylthioadenosine + Spermidine (R01920, EC 2.5.1.16). Catalysed by spermidine synthase: DB32_003996, DB32_004025.

[GABA biosynthesis, eukaryotes, putrescine => GABA (module M00135, partly present)]
(1) Putrescine <=> N-Acetylputrescine. Reaction R01156. No gene is listed for this step.
(2) N-Acetylputrescine <=> N4-Acetylaminobutanal. N-Acetylputrescine + H2O + Oxygen <=> N4-Acetylaminobutanal + Ammonia + Hydrogen peroxide (R04025, EC 1.4.3.4). Catalysed by monoamine oxidase: DB32_001500, DB32_002927.
(3) N4-Acetylaminobutanal <=> 4-Acetamidobutanoate. N4-Acetylaminobutanal + NAD+ + H2O <=> 4-Acetamidobutanoate + NADH + H+ (R05050, EC 1.2.1.3). Catalysed by aldehyde dehydrogenase (NAD+): DB32_002546, DB32_003544.
(4) 4-Acetamidobutanoate <=> 4-Aminobutanoate. Reaction R01987. No gene is listed for this step.

[Glycogen degradation, glycogen => glucose-6P (module M00855, partly present)]
(1) Starch <=> D-Glucose 1-phosphate. Starch + Orthophosphate <=> Amylose + D-Glucose 1-phosphate (R02111, EC 2.4.1.1). Catalysed by glycogen phosphorylase: DB32_002389; 4-alpha-glucanotransferase: DB32_005726.
(2) D-Glucose 1-phosphate <=> D-Glucose 6-phosphate (R08639, EC 5.4.2.2). Catalysed by phosphomannomutase / phosphoglucomutase: DB32_003848.

[UDP-GalNAcA biosynthesis, UDP-GlcNAc => UDP-GalNAcA (module M01036, partly present)]
(1) UDP-N-acetyl-alpha-D-glucosamine <=> UDP-N-acetyl-2-amino-2-deoxy-D-glucuronate. UDP-N-acetyl-alpha-D-glucosamine + 2 NAD+ + H2O <=> UDP-N-acetyl-2-amino-2-deoxy-D-glucuronate + 2 NADH + 2 H+ (R00421, EC 1.1.1.136). Catalysed by UDP-N-acetyl-D-glucosamine/UDP-N-acetyl-D-galactosamine dehydrogenase: DB32_004134.
(2) UDP-N-acetyl-2-amino-2-deoxy-D-glucuronate <=> UDP-N-acetyl-D-galactosaminuronic acid. Reaction R08706. No gene is listed for this step.
(3) From the substrate of step 1: UDP-N-acetyl-alpha-D-glucosamine <=> UDP-N-acetyl-D-galactosamine. Reaction R00418. No gene is listed for this step.
(4) UDP-N-acetyl-D-galactosamine <=> UDP-N-acetyl-D-galactosaminuronic acid. UDP-N-acetyl-D-galactosamine + 2 NAD+ + H2O <=> UDP-N-acetyl-D-galactosaminuronic acid + 2 NADH + 2 H+ (R06894, EC 1.1.1.-). Catalysed by UDP-N-acetyl-D-glucosamine/UDP-N-acetyl-D-galactosamine dehydrogenase: DB32_004134.

[Zeaxanthin biosynthesis, lycopene => beta-carotene => zeaxanthin (module M01045, partly present)]
(1) Lycopene <=> gamma-Carotene (R05341, EC 5.5.1.19). Catalysed by lycopene beta-cyclase: DB32_005180.
(2) gamma-Carotene <=> beta-Carotene (R03824, EC 5.5.1.19). Catalysed by lycopene beta-cyclase: DB32_005180.
(3) beta-Carotene => beta-Cryptoxanthin. Reaction R07558. No gene is listed for this step.
(4) beta-Cryptoxanthin => Zeaxanthin. Reaction R07559. No gene is listed for this step.

[Further reactions]
(25R)-3alpha,7alpha,12alpha-Trihydroxy-5beta-cholestan-26-oyl-CoA <=> (25S)-3alpha,7alpha,12alpha-Trihydroxy-5beta-cholestan-26-oyl-CoA (R08734, EC 5.1.99.4). Catalysed by alpha-methylacyl-CoA racemase: DB32_005494.
(25R)-3alpha,7alpha-Dihydroxy-5beta-cholestanoyl-CoA <=> (25S)-3alpha,7alpha-Dihydroxy-5beta-cholestanoyl-CoA (R08739, EC 5.1.99.4). Catalysed by alpha-methylacyl-CoA racemase: DB32_005494.
Obtusifoliol <=> 4alpha-Methyl-5alpha-ergosta-8,14,24(28)-trien-3beta-ol. Obtusifoliol + 3 [Reduced NADPH---hemoprotein reductase] + 3 Oxygen <=> 4alpha-Methyl-5alpha-ergosta-8,14,24(28)-trien-3beta-ol + Formate + 3 [Oxidized NADPH---hemoprotein reductase] + 4 H2O (R05731, EC 1.14.14.154). Catalysed by sterol 14alpha-demethylase: DB32_006288.
Delta7-Avenasterol <=> 5-Dehydroavenasterol. Delta7-Avenasterol + 2 Ferrocytochrome b5 + Oxygen + 2 H+ <=> 5-Dehydroavenasterol + 2 Ferricytochrome b5 + 2 H2O (R07486, EC 1.14.19.20). Catalysed by Delta7-sterol 5-desaturase: DB32_000704, DB32_004537.
5-Dehydroavenasterol <=> Isofucosterol (R07487, EC 1.3.1.21). Catalysed by 7-dehydrocholesterol reductase: DB32_007447.
Episterol <=> 5-Dehydroepisterol. Episterol + 2 Ferrocytochrome b5 + Oxygen + 2 H+ <=> 5-Dehydroepisterol + 2 Ferricytochrome b5 + 2 H2O (R07491, EC 1.14.19.20). Catalysed by Delta7-sterol 5-desaturase: DB32_000704, DB32_004537.
5-Dehydroepisterol <=> 24-Methylenecholesterol (R07492, EC 1.3.1.21). Catalysed by 7-dehydrocholesterol reductase: DB32_007447.
3-Hydroxypropionyl-CoA <=> Propenoyl-CoA. 3-Hydroxypropionyl-CoA <=> Propenoyl-CoA + H2O (R03045, EC 4.2.1.17). Catalysed by 3-hydroxyacyl-CoA dehydrogenase / enoyl-CoA hydratase / 3-hydroxybutyryl-CoA epimerase: DB32_001948.
Propanoyl-CoA <=> (S)-Methylmalonyl-CoA. ATP + Propanoyl-CoA + HCO3- <=> ADP + Orthophosphate + (S)-Methylmalonyl-CoA (R01859, EC 6.4.1.3). Catalysed by propionyl-CoA carboxylase beta subunit: DB32_004905.
(R)-Methylmalonyl-CoA <=> Succinyl-CoA (R00833, EC 5.4.99.2). Catalysed by methylmalonyl-CoA mutase: DB32_003976, DB32_003977.
Lanosterol <=> 4,4-Dimethyl-5alpha-cholesta-8,14,24-trien-3beta-ol. Lanosterol + 3 [Reduced NADPH---hemoprotein reductase] + 3 Oxygen <=> 4,4-Dimethyl-5alpha-cholesta-8,14,24-trien-3beta-ol + Formate + 3 [Oxidized NADPH---hemoprotein reductase] + 4 H2O (R05640, EC 1.14.14.154). Catalysed by sterol 14alpha-demethylase: DB32_006288.
Fecosterol <=> Episterol (R07497). Catalysed by C-8 sterol isomerase: DB32_006287.
4-Hydroxybutyryl-CoA <=> Crotonoyl-CoA. 4-Hydroxybutyryl-CoA <=> Crotonoyl-CoA + H2O (R10782, EC 4.2.1.120). Catalysed by 4-hydroxybutyryl-CoA dehydratase / vinylacetyl-CoA-Delta-isomerase: DB32_005276.
Lathosterol <=> 7-Dehydrocholesterol. Lathosterol + 2 Ferrocytochrome b5 + Oxygen + 2 H+ <=> 7-Dehydrocholesterol + 2 Ferricytochrome b5 + 2 H2O (R07215, EC 1.14.19.20). Catalysed by Delta7-sterol 5-desaturase: DB32_000704, DB32_004537.
7-Dehydrocholesterol <=> Cholesterol. Cholesterol + NAD+ <=> 7-Dehydrocholesterol + NADH + H+ (R01451, EC 1.3.1.21). Catalysed by 7-dehydrocholesterol reductase: DB32_007447.
7-Dehydrocholesterol <=> Cholesterol. Cholesterol + NADP+ <=> 7-Dehydrocholesterol + NADPH + H+ (R01456, EC 1.3.1.21). Catalysed by 7-dehydrocholesterol reductase: DB32_007447.
2-Hydroxymuconate <=> gamma-Oxalocrotonate (R03966, EC 5.3.2.6). Catalysed by 4-oxalocrotonate tautomerase: DB32_000719.
2-Hydroxy-5-methyl-cis,cis-muconate <=> 2-Oxo-5-methyl-cis-muconate (R05389, EC 5.3.2.6). Catalysed by 4-oxalocrotonate tautomerase: DB32_000719.
OPC8-CoA <=> trans-2-Enoyl-OPC8-CoA. OPC8-CoA + FAD <=> trans-2-Enoyl-OPC8-CoA + FADH2 (R07888, EC 1.3.3.6). Catalysed by acyl-CoA oxidase: DB32_007526.
3-Oxo-OPC8-CoA <=> OPC6-CoA. OPC6-CoA + Acetyl-CoA <=> CoA + 3-Oxo-OPC8-CoA (R07891, EC 2.3.1.16). Catalysed by acetyl-CoA acyltransferase: DB32_001947, DB32_005864.
OPC6-CoA <=> trans-2-Enoyl-OPC6-CoA. OPC6-CoA + FAD <=> trans-2-Enoyl-OPC6-CoA + FADH2 (R07892, EC 1.3.3.6). Catalysed by acyl-CoA oxidase: DB32_007526.
3-Oxo-OPC6-CoA <=> OPC4-CoA. OPC4-CoA + Acetyl-CoA <=> CoA + 3-Oxo-OPC6-CoA (R07895, EC 2.3.1.16). Catalysed by acetyl-CoA acyltransferase: DB32_001947, DB32_005864.
OPC4-CoA <=> trans-2-Enoyl-OPC4-CoA. OPC4-CoA + FAD <=> trans-2-Enoyl-OPC4-CoA + FADH2 (R07896, EC 1.3.3.6). Catalysed by acyl-CoA oxidase: DB32_007526.
3-Oxo-OPC4-CoA <=> (+)-7-Isojasmonic acid CoA. (+)-7-Isojasmonic acid CoA + Acetyl-CoA <=> CoA + 3-Oxo-OPC4-CoA (R07899, EC 2.3.1.16). Catalysed by acetyl-CoA acyltransferase: DB32_001947, DB32_005864.
2-Oxoglutarate <=> L-Glutamate. L-Glutamate + NADP+ + H2O <=> 2-Oxoglutarate + Ammonia + NADPH + H+ (R00248, EC 1.4.1.13, 1.4.1.3). Catalysed by glutamate dehydrogenase (NAD(P)+): DB32_004747, DB32_008602, DB32_008789; glutamate synthase (NADPH) small chain: DB32_006109.
D-Erythrose 4-phosphate + Glycerone phosphate <=> Sedoheptulose 1,7-bisphosphate. Sedoheptulose 1,7-bisphosphate <=> Glycerone phosphate + D-Erythrose 4-phosphate (R01829, EC 4.1.2.13). Catalysed by fructose-bisphosphate aldolase, class I: DB32_000973.
5'-Methylthioadenosine <=> S-Methyl-5-thio-D-ribose 1-phosphate. 5'-Methylthioadenosine + Orthophosphate <=> Adenine + S-Methyl-5-thio-D-ribose 1-phosphate (R01402, EC 2.4.2.28). Catalysed by 5'-methylthioadenosine phosphorylase: DB32_002753; purine-nucleoside/S-methyl-5'-thioadenosine phosphorylase / adenosine deaminase: DB32_003323.
S-Methyl-5-thio-D-ribose 1-phosphate <=> S-Methyl-5-thio-D-ribulose 1-phosphate (R04420, EC 5.3.1.23). Catalysed by methylthioribose-1-phosphate isomerase: DB32_006203.
S-Methyl-5-thio-D-ribulose 1-phosphate <=> 2,3-Diketo-5-methylthiopentyl-1-phosphate. S-Methyl-5-thio-D-ribulose 1-phosphate <=> 2,3-Diketo-5-methylthiopentyl-1-phosphate + H2O (R07392, EC 4.2.1.109). Catalysed by methylthioribulose-1-phosphate dehydratase: DB32_005117.
1,2-Dihydroxy-5-(methylthio)pent-1-en-3-one <=> 4-Methylthio-2-oxobutanoic acid. 1,2-Dihydroxy-5-(methylthio)pent-1-en-3-one + Oxygen <=> 4-Methylthio-2-oxobutanoic acid + Formate (R07364, EC 1.13.11.54). Catalysed by 1,2-dihydroxy-3-keto-5-methylthiopentene dioxygenase: DB32_005116.
5-Aminopentanoate <=> 5-Oxopentanoate. 5-Aminopentanoate + 2-Oxoglutarate <=> 5-Oxopentanoate + L-Glutamate (R02274, EC 2.6.1.48). Catalysed by 4-aminobutyrate aminotransferase / (S)-3-amino-2-methylpropionate transaminase / 5-aminovalerate transaminase: DB32_000524.
Glutaryl-CoA <=> Crotonoyl-CoA. Glutaryl-CoA + Electron-transferring flavoprotein <=> Crotonoyl-CoA + Reduced electron-transferring flavoprotein + CO2 (R02488, EC 1.3.8.6). Catalysed by glutaryl-CoA dehydrogenase: DB32_008554.
2-Phosphoglycolate <=> Glycolate. 2-Phosphoglycolate + H2O <=> Glycolate + Orthophosphate (R01334, EC 3.1.3.18). Catalysed by phosphoglycolate phosphatase: DB32_006969.
Glycolate + Oxygen <=> Glyoxylate + Hydrogen peroxide (R00475, EC 1.1.3.15). Catalysed by glycolate dehydrogenase FAD-linked subunit: DB32_006650.
Glyoxylate + L-Glutamate <=> 2-Oxoglutarate + Glycine. Glycine + 2-Oxoglutarate <=> Glyoxylate + L-Glutamate (R00372, EC 2.6.1.44). Catalysed by alanine-glyoxylate transaminase / serine-glyoxylate transaminase / serine-pyruvate transaminase: DB32_002085, DB32_007915.
Glyoxylate <=> Glycine. L-Alanine + Glyoxylate <=> Pyruvate + Glycine (R00369, EC 2.6.1.44). Catalysed by alanine-glyoxylate transaminase / serine-glyoxylate transaminase / serine-pyruvate transaminase: DB32_002085, DB32_007915.
L-Proline <=> L-Prolyl-[pcp]. L-Proline + Peptidyl-carrier protein + ATP <=> L-Prolyl-[pcp] + AMP + Diphosphate (R06746, EC 6.2.1.53). Catalysed by L-proline---[L-prolyl-carrier protein] ligase: DB32_001325.
L-Prolyl-[pcp] <=> Pyrrole-2-carbonyl-[pcp]. L-Prolyl-[pcp] + 2 Electron-transferring flavoprotein <=> Pyrrole-2-carbonyl-[pcp] + 2 Reduced electron-transferring flavoprotein (R06747, EC 1.3.8.14). Catalysed by L-prolyl-PCP dehydrogenase: DB32_001324.
Uridine <=> alpha-D-Ribose 1-phosphate. Uridine + Orthophosphate <=> Uracil + alpha-D-Ribose 1-phosphate (R01876, EC 2.4.2.2). Catalysed by pyrimidine-nucleoside phosphorylase: DB32_002689.
2-Methoxy-6-all-trans-polyprenyl-1,4-benzoquinol <=> 5-Methoxy-2-methyl-3-(all-trans-polyprenyl)benzene-1,4-diol. S-Adenosyl-L-methionine + 2-Methoxy-6-all-trans-polyprenyl-1,4-benzoquinol <=> S-Adenosyl-L-homocysteine + 5-Methoxy-2-methyl-3-(all-trans-polyprenyl)benzene-1,4-diol (R09737, EC 2.1.1.201). Catalysed by demethylmenaquinone methyltransferase / 2-methoxy-6-polyprenyl-1,4-benzoquinol methylase: DB32_008591.
trans-Cinnamate <=> cis-3-(3-Carboxyethenyl)-3,5-cyclohexadiene-1,2-diol. trans-Cinnamate + Oxygen + NADH + H+ <=> cis-3-(3-Carboxyethenyl)-3,5-cyclohexadiene-1,2-diol + NAD+ (R06783, EC 1.14.12.19). Catalysed by 3-phenylpropionate/trans-cinnamate dioxygenase ferredoxin reductase component: DB32_000099.
Tetracycline <=> Chlortetracycline. Tetracycline + FADH2 + Cl- + Oxygen + H+ <=> Chlortetracycline + FAD + 2 H2O (R11478, EC 1.14.19.49). Catalysed by tetracycline 7-halogenase / FADH2 O2-dependent halogenase: DB32_006387.
Phenylacetyl-CoA <=> 2-(1,2-Epoxy-1,2-dihydrophenyl)acetyl-CoA. Phenylacetyl-CoA + Oxygen + NADPH + H+ <=> 2-(1,2-Epoxy-1,2-dihydrophenyl)acetyl-CoA + H2O + NADP+ (R09838, EC 1.14.13.149). Catalysed by ring-1,2-phenylacetyl-CoA epoxidase subunit PaaE: DB32_005349.
5-Carboxy-2-pentenoyl-CoA <=> (3S)-3-Hydroxyadipyl-CoA. 5-Carboxy-2-pentenoyl-CoA + H2O <=> (3S)-3-Hydroxyadipyl-CoA (R06942, EC 4.2.1.17). Catalysed by 3-hydroxyacyl-CoA dehydrogenase / enoyl-CoA hydratase / 3-hydroxybutyryl-CoA epimerase: DB32_001948.
(3S)-3-Hydroxyadipyl-CoA <=> 3-Oxoadipyl-CoA. (3S)-3-Hydroxyadipyl-CoA + NAD+ <=> 3-Oxoadipyl-CoA + NADH + H+ (R06941, EC 1.1.1.157, 1.1.1.35). Catalysed by 3-hydroxybutyryl-CoA dehydrogenase: DB32_002213, DB32_002905, DB32_004172; 3-hydroxyacyl-CoA dehydrogenase / enoyl-CoA hydratase / 3-hydroxybutyryl-CoA epimerase: DB32_001948.
3-Oxoadipyl-CoA <=> Succinyl-CoA. Succinyl-CoA + Acetyl-CoA <=> CoA + 3-Oxoadipyl-CoA (R00829, EC 2.3.1.16). Catalysed by acetyl-CoA acyltransferase: DB32_001947, DB32_005864.
Isopenicillin N <=> Penicillin N (R04147, EC 5.1.1.17). Catalysed by isopenicillin-N epimerase: DB32_008262.
Oxaloacetate <=> L-Aspartate. L-Aspartate + 2-Oxoglutarate <=> Oxaloacetate + L-Glutamate (R00355, EC 2.6.1.1). Catalysed by aspartate aminotransferase: DB32_002077, DB32_002968, DB32_005118, DB32_007837, DB32_008655.
(6Z,9Z,12Z,15Z,18Z,21Z)-Tetracosahexaenoyl-CoA => (2E,6Z,9Z,12Z,15Z,18Z,21Z)-Tetracosaheptaenoyl-CoA. (6Z,9Z,12Z,15Z,18Z,21Z)-Tetracosahexaenoyl-CoA + Oxygen <=> (2E,6Z,9Z,12Z,15Z,18Z,21Z)-Tetracosaheptaenoyl-CoA + Hydrogen peroxide (R07934, EC 1.3.3.6). Catalysed by acyl-CoA oxidase: DB32_007526.
(6Z,9Z,12Z,15Z,18Z)-Tetracosapentaenoyl-CoA => (2E,6Z,9Z,12Z,15Z,18Z)-Tetracosahexaenoyl-CoA. (6Z,9Z,12Z,15Z,18Z)-Tetracosapentaenoyl-CoA + Oxygen <=> (2E,6Z,9Z,12Z,15Z,18Z)-Tetracosahexaenoyl-CoA + Hydrogen peroxide (R07950, EC 1.3.3.6). Catalysed by acyl-CoA oxidase: DB32_007526.
N-Acetyl-L-citrulline <=> L-Citrulline. N-Acetyl-L-citrulline + H2O <=> Acetate + L-Citrulline (R09107, EC 3.5.1.16). Catalysed by acetylornithine deacetylase: DB32_002345.
Anthraniloyl-CoA <=> 2-Methylquinolin-4-ol. Anthraniloyl-CoA + 2 Malonyl-CoA <=> 2-Methylquinolin-4-ol + 3 CO2 + 3 CoA (R12049, EC 2.3.1.-). Catalysed by acyl carrier protein: DB32_000656, DB32_001410, DB32_002872, DB32_003478, DB32_003888, DB32_008343.
Indoleglycerol phosphate <=> Indole. Indoleglycerol phosphate <=> Indole + D-Glyceraldehyde 3-phosphate (R02340, EC 4.2.1.20). Catalysed by tryptophan synthase alpha chain: DB32_005705; tryptophan synthase beta chain: DB32_005704; tryptophan synthase beta chain: DB32_000330.
Acetate <=> Acetyl phosphate. ATP + Acetate <=> ADP + Acetyl phosphate (R00315, EC 2.7.2.1). Catalysed by acetate kinase: DB32_008920.
Acetate <=> Acetyl-CoA. ATP + Acetate + CoA <=> AMP + Diphosphate + Acetyl-CoA (R00235, EC 6.2.1.1). Catalysed by acetyl-CoA synthetase: DB32_007268.
L-Gulonate <=> L-Gulono-1,4-lactone. L-Gulono-1,4-lactone + H2O <=> L-Gulonate (R02933, EC 3.1.1.17). Catalysed by gluconolactonase: DB32_008325.
5,10-Methylenetetrahydrofolate <=> 5-Methyltetrahydrofolate. 5-Methyltetrahydrofolate + NAD+ <=> 5,10-Methylenetetrahydrofolate + NADH + H+ (R07168, EC 1.5.1.54). Catalysed by methionine synthase / methylenetetrahydrofolate reductase (NADH): DB32_004362.
2-Dehydro-3-deoxy-6-phospho-D-gluconate <=> D-Glyceraldehyde 3-phosphate + Pyruvate (R05605, EC 4.1.2.14). Catalysed by 2-dehydro-3-deoxyphosphogluconate aldolase / (4S)-4-hydroxy-2-oxoglutarate aldolase: DB32_007877.
Thiamin monophosphate <=> Thiamine. Thiamin monophosphate + H2O <=> Thiamine + Orthophosphate (R02135, EC 3.1.3.100). Catalysed by ribosome biogenesis GTPase / thiamine phosphate phosphatase: DB32_008931.
2-trans,6-trans-Farnesal <=> Farnesoic acid. 2-trans,6-trans-Farnesal + NAD+ + H2O <=> Farnesoic acid + NADH + H+ (R08146, EC 1.2.1.3). Catalysed by aldehyde dehydrogenase (NAD+): DB32_002546, DB32_003544.
L-Threonine <=> 2-Oxobutanoate. L-Threonine <=> 2-Oxobutanoate + Ammonia (R00996, EC 4.3.1.19). Catalysed by threonine dehydratase: DB32_003121.
L-Cystathionine <=> L-Cysteine. L-Cystathionine + H2O <=> L-Cysteine + Ammonia + 2-Oxobutanoate (R01001, EC 4.4.1.1). Catalysed by cystathionine gamma-lyase: DB32_000928.
7,8-Dihydroneopterin 3'-triphosphate <=> 6-Pyruvoyltetrahydropterin. 7,8-Dihydroneopterin 3'-triphosphate <=> 6-Pyruvoyltetrahydropterin + Triphosphate (R04286, EC 4.2.3.12). Catalysed by 6-pyruvoyltetrahydropterin/6-carboxytetrahydropterin synthase: DB32_004636.
Ammonia <=> L-Glutamine. ATP + L-Glutamate + Ammonia <=> ADP + Orthophosphate + L-Glutamine (R00253, EC 6.3.1.2). Catalysed by glutamine synthetase: DB32_002824.
(2R)-3-Sulfolactate <=> 3-Sulfopyruvate. (2R)-3-Sulfolactate + NAD+ <=> 3-Sulfopyruvate + NADH + H+ (R07136, EC 1.1.1.37). Catalysed by malate dehydrogenase: DB32_003679.
Propanoyl-CoA <=> Propenoyl-CoA. Electron-transferring flavoprotein + Propanoyl-CoA <=> Reduced electron-transferring flavoprotein + Propenoyl-CoA (R04432, EC 1.3.8.1). Catalysed by butyryl-CoA dehydrogenase: DB32_003026.
Propanoyl-CoA <=> Propenoyl-CoA. Propanoyl-CoA + Oxygen <=> Propenoyl-CoA + Hydrogen peroxide (R12356, EC 1.3.3.6). Catalysed by acyl-CoA oxidase: DB32_007526.
3-Oxopropanoate <=> Acetyl-CoA. 3-Oxopropanoate + CoA + NAD+ <=> Acetyl-CoA + CO2 + NADH + H+ (R00705, EC 1.2.1.18, 1.2.1.27). Catalysed by malonate-semialdehyde dehydrogenase (acetylating) / methylmalonate-semialdehyde dehydrogenase: DB32_002170.
3-Oxopropanoate <=> Acetyl-CoA. 3-Oxopropanoate + CoA + NADP+ <=> Acetyl-CoA + CO2 + NADPH + H+ (R00706, EC 1.2.1.18). Catalysed by malonate-semialdehyde dehydrogenase (acetylating) / methylmalonate-semialdehyde dehydrogenase: DB32_002170.
O-Phospho-L-homoserine <=> L-Threonine. O-Phospho-L-homoserine + H2O <=> L-Threonine + Orthophosphate (R01466, EC 4.2.3.1). Catalysed by threonine synthase: DB32_003820.
N-Acylsphingosine <=> Sphingosine. N-Acylsphingosine + H2O <=> Fatty acid + Sphingosine (R01494, EC 3.5.1.23). Catalysed by neutral ceramidase: DB32_003762.
Acetoacetate <=> (R)-3-Hydroxybutanoate. (R)-3-Hydroxybutanoate + NAD+ <=> Acetoacetate + NADH + H+ (R01361, EC 1.1.1.30). Catalysed by 3-hydroxybutyrate dehydrogenase: DB32_008361.
L-Arginine <=> N2-Succinyl-L-arginine. Succinyl-CoA + L-Arginine <=> CoA + N2-Succinyl-L-arginine (R00832, EC 2.3.1.109). Catalysed by arginine N-succinyltransferase: DB32_007406.
N2-Succinyl-L-arginine <=> N2-Succinyl-L-ornithine. N2-Succinyl-L-arginine + 2 H2O <=> N2-Succinyl-L-ornithine + CO2 + 2 Ammonia (R04189, EC 3.5.3.23). Catalysed by succinylarginine dihydrolase: DB32_003823.
L-Serine <=> Pyruvate. L-Serine <=> Pyruvate + Ammonia (R00220, EC 4.3.1.17, 4.3.1.19). Catalysed by L-serine dehydratase: DB32_006353; threonine dehydratase: DB32_003121.
3-Aminopropanal <=> beta-Alanine. 3-Aminopropanal + NAD+ + H2O <=> beta-Alanine + NADH + H+ (R00904, EC 1.2.1.3). Catalysed by aldehyde dehydrogenase (NAD+): DB32_002546, DB32_003544.
8-Amino-7-(carboxyamino)nonanoate <=> Dethiobiotin. 8-Amino-7-(carboxyamino)nonanoate + ATP <=> Dethiobiotin + ADP + Orthophosphate (R12934, EC 6.3.3.3). Catalysed by dethiobiotin synthetase: DB32_008597.
CDP-3,6-dideoxy-D-glucose <=> CDP-3,6-dideoxy-D-mannose (R04266, EC 5.1.3.10). Catalysed by CDP-paratose 2-epimerase: DB32_001205.
L-Histidine <=> Hercynine. L-Histidine + 3 S-Adenosyl-L-methionine + H+ <=> Hercynine + 3 S-Adenosyl-L-homocysteine (R01169, EC 2.1.1.44). Catalysed by L-histidine Nalpha-methyltransferase: DB32_005944.
Decaprenol phosphate + UDP-N-acetyl-D-glucosamine <=> GlcNAc-pyrophosphoryldecaprenol. UDP-N-acetyl-D-glucosamine + Decaprenol phosphate <=> UMP + GlcNAc-pyrophosphoryldecaprenol (R12075, EC 2.7.8.35). Catalysed by UDP-GlcNAc:undecaprenyl-phosphate/decaprenyl-phosphate GlcNAc-1-phosphate transferase: DB32_004151.
GDP-4-dehydro-6-deoxy-D-mannose <=> GDP-4-amino-4,6-dideoxy-alpha-D-mannose. GDP-4-amino-4,6-dideoxy-alpha-D-mannose + 2-Oxoglutarate <=> GDP-4-dehydro-6-deoxy-D-mannose + L-Glutamate (R10460, EC 2.6.1.102). Catalysed by perosamine synthetase: DB32_000370.
1D-myo-Inositol 3-phosphate <=> myo-Inositol. 1D-myo-Inositol 3-phosphate + H2O <=> myo-Inositol + Orthophosphate (R01187, EC 3.1.3.25). Catalysed by myo-inositol-1(or 4)-monophosphatase: DB32_003518, DB32_007196.
L-Tyrosine <=> 3,4-Dihydroxy-L-phenylalanine. L-Tyrosine + Oxygen <=> 3,4-Dihydroxy-L-phenylalanine + H2O (R00731, EC 1.14.18.1). Catalysed by tyrosinase: DB32_001184.
2-Oxo-2,3-dihydrofuran-5-acetate <=> 3-Oxoadipate. 2-Oxo-2,3-dihydrofuran-5-acetate + H2O <=> 3-Oxoadipate (R02991, EC 3.1.1.24). Catalysed by 3-oxoadipate enol-lactonase: DB32_003358.
sn-Glycerol 3-phosphate <=> 1-Acyl-sn-glycerol 3-phosphate. sn-Glycerol 3-phosphate + Acyl-CoA <=> 1-Acyl-sn-glycerol 3-phosphate + CoA (R00851, EC 2.3.1.15). Catalysed by glycerol-3-phosphate O-acyltransferase: DB32_003106, DB32_005699.
1-Acyl-sn-glycerol 3-phosphate <=> Phosphatidate. Phosphatidate + CoA <=> 1-Acyl-sn-glycerol 3-phosphate + Acyl-CoA (R02241, EC 2.3.1.51). Catalysed by 1-acyl-sn-glycerol-3-phosphate acyltransferase: DB32_003475, DB32_004043.
1,2-Diacyl-sn-glycerol <=> Triacylglycerol. Triacylglycerol + CoA <=> 1,2-Diacyl-sn-glycerol + Acyl-CoA (R02251, EC 2.3.1.20). Catalysed by wax synthase / diacylglycerol O-acyltransferase: DB32_000100.
Monodechloroaminopyrrolnitrin <=> Aminopyrrolnitrin. Monodechloroaminopyrrolnitrin + FADH2 + Cl- + Oxygen + H+ <=> Aminopyrrolnitrin + FAD + 2 H2O (R11106, EC 1.14.19.-). Catalysed by tetracycline 7-halogenase / FADH2 O2-dependent halogenase: DB32_006387.
2,5-Dioxopentanoate <=> 2-Oxoglutarate. 2,5-Dioxopentanoate + NADP+ + H2O <=> 2-Oxoglutarate + NADPH + H+ (R00264, EC 1.2.1.3). Catalysed by aldehyde dehydrogenase (NAD+): DB32_002546, DB32_003544.
(S)-1-Pyrroline-5-carboxylate <=> L-Proline. L-Proline + NAD+ <=> (S)-1-Pyrroline-5-carboxylate + NADH + H+ (R01248, EC 1.5.1.2). Catalysed by pyrroline-5-carboxylate reductase: DB32_002326.
delta-Carotene <=> alpha-Carotene (R06962, EC 5.5.1.19). Catalysed by lycopene beta-cyclase: DB32_005180.
Chorismate <=> Prephenate (R01715, EC 5.4.99.5). Catalysed by chorismate mutase / prephenate dehydratase: DB32_003753, DB32_005203.
Prephenate <=> Phenylpyruvate. Prephenate <=> Phenylpyruvate + H2O + CO2 (R01373, EC 4.2.1.51). Catalysed by chorismate mutase / prephenate dehydratase: DB32_003753, DB32_005203.
Phenylpyruvate <=> L-Phenylalanine. L-Phenylalanine + 2-Oxoglutarate <=> Phenylpyruvate + L-Glutamate (R00694, EC 2.6.1.1, 2.6.1.9). Catalysed by aspartate aminotransferase: DB32_002077, DB32_002968, DB32_005118, DB32_007837, DB32_008655; histidinol-phosphate aminotransferase: DB32_005608.
4-Aminobutanoate <=> Succinate semialdehyde. 4-Aminobutanoate + 2-Oxoglutarate <=> Succinate semialdehyde + L-Glutamate (R01648, EC 2.6.1.19). Catalysed by 4-aminobutyrate aminotransferase / (S)-3-amino-2-methylpropionate transaminase / 5-aminovalerate transaminase: DB32_000524.
L-Arogenate <=> L-Phenylalanine. L-Arogenate <=> L-Phenylalanine + H2O + CO2 (R00691, EC 4.2.1.51). Catalysed by chorismate mutase / prephenate dehydratase: DB32_003753, DB32_005203.
UDP-glucuronate <=> UDP-D-xylose. UDP-glucuronate <=> UDP-D-xylose + CO2 (R01384, EC 4.1.1.35). Catalysed by UDP-glucuronate decarboxylase: DB32_004132.
Sphingosine 1-phosphate <=> Ethanolamine phosphate. Sphingosine 1-phosphate <=> Ethanolamine phosphate + Hexadecenal (R06516, EC 4.1.2.27). Catalysed by sphinganine-1-phosphate aldolase: DB32_000612, DB32_008616.
Hexadecanoic acid <=> Palmitoyl-CoA. ATP + Hexadecanoic acid + CoA <=> AMP + Palmitoyl-CoA + Diphosphate (R01280, EC 6.2.1.3). Catalysed by long-chain-fatty-acid---CoA ligase: DB32_002852, DB32_003477, DB32_003480, DB32_005734, DB32_007120, DB32_007469, DB32_008364.
Ubiquinone + NADH + H+ => Ubiquinol + NAD+. Ubiquinone + NADH + H+ + 4 H+ <=> Ubiquinol + NAD+ + 4 H+ (R11945, EC 7.1.1.2). Catalysed by NADH-quinone oxidoreductase subunit A: DB32_005275; NADH-quinone oxidoreductase subunit B: DB32_005274; NADH-quinone oxidoreductase subunit C: DB32_005273; NADH-quinone oxidoreductase subunit D: DB32_005272; NADH-quinone oxidoreductase subunit E: DB32_003274; NADH-quinone oxidoreductase subunit F: DB32_003275; NADH-quinone oxidoreductase subunit G: DB32_005271; NADH-quinone oxidoreductase subunit H: DB32_005270; NADH-quinone oxidoreductase subunit I: DB32_005269; NADH-quinone oxidoreductase subunit J: DB32_003276; NADH-quinone oxidoreductase subunit K: DB32_003277; NADH-quinone oxidoreductase subunit L: DB32_001189, DB32_003278; NADH-quinone oxidoreductase subunit M: DB32_001188, DB32_003279; NADH-quinone oxidoreductase subunit N: DB32_003280.
D-Ribose 5-phosphate <=> 5-Phospho-alpha-D-ribose 1-diphosphate. ATP + D-Ribose 5-phosphate <=> AMP + 5-Phospho-alpha-D-ribose 1-diphosphate (R01049, EC 2.7.6.1). Catalysed by ribose-phosphate pyrophosphokinase: DB32_000588, DB32_004856, DB32_005289.
2-Oxoadipate <=> Glutaryl-CoA. 2-Oxoadipate + CoA + NAD+ <=> Glutaryl-CoA + CO2 + NADH + H+ (R01933, EC 1.2.1.-). Catalysed by dihydrolipoyl dehydrogenase: DB32_005885; 2-oxoglutarate dehydrogenase E2 component (dihydrolipoamide succinyltransferase): DB32_002010.
Malonyl-[acyl-carrier protein] + Hexadecanoyl-[acp] <=> 3-Oxostearoyl-[acp]. Hexadecanoyl-[acp] + Malonyl-[acyl-carrier protein] <=> 3-Oxostearoyl-[acp] + Acyl-carrier protein + CO2 (R07762, EC 2.3.1.179, 2.3.1.41). Catalysed by 3-oxoacyl-[acyl-carrier-protein] synthase I: DB32_008340; 3-oxoacyl-[acyl-carrier-protein] synthase II: DB32_000279, DB32_000657, DB32_001409, DB32_003889, DB32_004657, DB32_004662.
3-Oxostearoyl-[acp] <=> (3R)-3-Hydroxyoctadecanoyl-[acyl-carrier protein]. 3-Oxostearoyl-[acp] + NADPH + H+ <=> (3R)-3-Hydroxyoctadecanoyl-[acyl-carrier protein] + NADP+ (R07763, EC 1.1.1.100). Catalysed by 3-oxoacyl-[acyl-carrier protein] reductase: DB32_000949, DB32_001412, DB32_001928, DB32_002239, DB32_002969, DB32_003887.
(3R)-3-Hydroxyoctadecanoyl-[acyl-carrier protein] <=> (2E)-Octadecenoyl-[acp]. (3R)-3-Hydroxyoctadecanoyl-[acyl-carrier protein] <=> (2E)-Octadecenoyl-[acp] + H2O (R07764, EC 2.3.1.-, 4.2.1.-). Catalysed by 3-hydroxyacyl-[acyl-carrier-protein] dehydratase: DB32_001413, DB32_005398.
Retinol <=> Retinal. Retinol + NAD+ <=> Retinal + NADH + H+ (R02124, EC 1.1.1.1). Catalysed by S-(hydroxymethyl)glutathione dehydrogenase / alcohol dehydrogenase: DB32_000216; alcohol dehydrogenase, propanol-preferring: DB32_003550.
Acyl-carrier protein <=> Pantetheine 4'-phosphate. Acyl-carrier protein + H2O <=> Pantetheine 4'-phosphate + Apo-[acyl-carrier protein] (R01623, EC 3.1.4.14). Catalysed by [acyl-carrier-protein] phosphodiesterase: DB32_006100.
Pantetheine 4'-phosphate <=> Dephospho-CoA. Dephospho-CoA + H2O <=> Pantetheine 4'-phosphate + AMP (R03036, EC 3.6.1.9). Catalysed by nucleoside triphosphate diphosphatase: DB32_004099.
Acetoacetyl-CoA <=> Acetoacetate. Succinyl-CoA + Acetoacetate <=> Succinate + Acetoacetyl-CoA (R00410, EC 2.8.3.5). Catalysed by 3-oxoacid CoA-transferase subunit A: DB32_004336, DB32_006539; 3-oxoacid CoA-transferase subunit B: DB32_004337, DB32_006538.
